One subsystem of MJR8396C (wtscott31/megasphaera-mjr8396c-gem), a genome-scale metabolic model of an organism or community that the file does not name: 10 reactions and 10 genes.

- Pyruvate + CoA => Acetyl-CoA + Formate in the cytosol. Acetyl-CoA:formate C-acetyltransferase (EC 2.3.1.54), encoded by KQ958150_1_16 or KQ958195_1_25. KEGG R00212; MetaNetX MNXR102514.
- Phosphate + Acetyl-CoA <=> CoA + Acetylphosphate in the cytosol. acetyl-CoA:phosphate acetyltransferase (EC 2.3.1.8), encoded by KQ958144_1_84 or KQ958144_1_85 or KQ958198_1_57. KEGG R00230; MetaNetX MNXR103319.
- ATP + Acetate <=> ADP + Acetylphosphate in the cytosol. ATP:acetate phosphotransferase (EC 2.7.2.1), encoded by KQ958172_1_30. KEGG R00315; MetaNetX MNXR95269.
- NAD + L-Malate <=> H+ + NADH + Oxaloacetate in the cytosol. (S)-malate:NAD+ oxidoreductase (EC 1.1.1.37), no gene assigned. KEGG R00342; MetaNetX MNXR101439.
- Pyruvate + ATP + H2CO3 => Phosphate + H+ + ADP + Oxaloacetate in the cytosol. Pyruvate:carbon-dioxide ligase (ADP-forming) (EC 6.4.1.1), encoded by KQ958179_1_11. KEGG R00344; MetaNetX MNXR102391.
- L-Malate <=> H2O + Fumarate in the cytosol. (S)-malate hydro-lyase (fumarate-forming) (EC 4.2.1.2), encoded by KQ958206_1_175. KEGG R01082; MetaNetX MNXR99705.
- ATP + Propionate <=> ADP + Propionyl phosphate in the cytosol. ATP:propanoate phosphotransferase (EC 2.7.2.15, 2.7.2.1), encoded by KQ958172_1_30. KEGG R01353; MetaNetX MNXR106946.
- NAD + 3-(3,5-Diiodo-4-hydroxyphenyl)lactate <=> H+ + NADH + 3,5-Diiodo-4-hydroxyphenylpyruvate in the cytosol. 3-(3,5-Diiodo-4-hydroxyphenyl)lactate:NAD+ oxidoreductase (EC 1.1.1.37), no gene assigned. KEGG R03431; MetaNetX MNXR108165.
- CoA + 2-Oxobutyrate => Formate + Propionyl-CoA in the cytosol. propanoyl-CoA:formate C-propanoyltransferase (EC 2.3.1.54), no gene assigned. KEGG R06987; MetaNetX MNXR102135.
- H+ + L-methylmalonyl-CoA => CO2 + Propionyl-CoA in the cytosol. methylmalonyl-CoA carboxy-lyase (EC 4.1.1.9), encoded by KQ958207_1_16 or KQ958155_1_14.

Subsystem: (S)-lactate fermentation to propanoate, acetate and hydrogen